Lipopolysaccharide biosynthesis in Marivirga tractuosa DSM 4126
Subsystem of KBase model GCF_000183425.1, a genome-scale metabolic model of Marivirga tractuosa DSM 4126. It holds 18 reactions and 12 genes.
The model file names no subsystems; reactions are grouped by the subsystem or pathway that their identifiers have in BiGG, VMH, KEGG or MetaCyc, so a group may be only a fragment of its pathway.

reaction | equation | compartment | EC | gene rule | PMID
rxn02331_c0: phosphoenolpyruvate:D-arabinose-5-phosphate C-(1-carboxyvinyl)transferase (phosphate-hydrolysing, 2-carboxy-2-oxoethyl-forming) | H2O + Phosphoenolpyruvate + D-Arabinose5-phosphate => Phosphate + 3-Deoxy-D-manno-octulosonate8-phosphate | cytosol | 2.5.1.55, 4.1.2.16 | FTRAC_RS03700 | -
rxn02404_c0: 3-Deoxy-D-manno-octulosonate-8-phosphate 8-phosphohydrolase | H2O + 3-Deoxy-D-manno-octulosonate8-phosphate => Phosphate + KDO | cytosol | 3.1.3.45 | FTRAC_RS05620 | -
rxn02405_c0: CTP:3-deoxy-D-manno-octulosonate cytidylyltransferase | CTP + KDO => PPi + H+ + CMP-KDO | cytosol | 2.7.7.38 | FTRAC_RS16070 | -
rxn03439_c0: CMP-3-deoxy-D-manno-oct-2-ulosonate:(KDO)-lipid IVA 3-deoxy-D-manno-oct-2-ulosonate transferase | CMP-KDO + KDO-lipid IV(A) <=> CMP + H+ + kdo2-lipid iva | cytosol | 2.4.99.13 | FTRAC_RS15705 | -
rxn06865_c0: Endotoxin Synthesis (lauroyl transferase) | kdo2-lipid iva + Dodecanoyl-ACP => Lauroyl-KDO2-lipid IV(A) + ACP | cytosol | 2.3.1.-, 2.3.1.241 | FTRAC_RS19335 | -
rxn06848_c0: Endotoxin Synthesis (myristoyl transferase) | Lauroyl-KDO2-lipid IV(A) + Myristoyl-ACP => kdo2-lipid a + ACP | cytosol | 2.3.1.- | - | -
rxn03182_c0: CMP-3-deoxy-D-manno-oct-2-ulosonate:lipid IVA 3-deoxy-D-manno-oct-2-ulosonate transferase | CMP-KDO + Lipid IV(A) <=> CMP + H+ + KDO-lipid IV(A) | cytosol | 2.4.99.12 | FTRAC_RS15705 | -
rxn06729_c0: (R)-3-Hydroxytetradecanoly-[acyl-carrier-protein]:UDP-N-acetyl-glucosamine 3-O-(3-hydroxytetradecanoyl)transferase | UDP-N-acetylglucosamine + H+ + HMA => UDP-3-O-(beta-hydroxymyristoyl)-N-acetylglucosamine + ACP | cytosol | 2.3.1.129 | FTRAC_RS17650 | -
rxn03146_c0: UDP-3-O-[(3R)-3-hydroxymyristoyl]-N-acetylglucosamine amidohydrolase | H2O + UDP-3-O-(beta-hydroxymyristoyl)-N-acetylglucosamine => Acetate + UDP-3-O-(beta-hydroxymyristoyl)-D-glucosamine | cytosol | 3.5.1.108 | - | -
rxn06723_c0: (3R)-3-hydroxymyristoyl-[acyl-carrier protein]:UDP-3-O-[(3R)-3-hydroxymyristoyl]-alpha-D-glucosamine N-acetyltransferase | UDP-3-O-(beta-hydroxymyristoyl)-D-glucosamine + HMA => UDP-2,3-bis(3-hydroxytetradecanoyl)glucosamine + ACP | cytosol | 2.3.1.191 | FTRAC_RS17660 | -
rxn03159_c0: UDP-2,3-bis(3-hydroxytetradecanoyl)glucosamine:2,3-bis-(3-hydroxytetradecanoyl)-alpha-D-glucosaminyl-1-phosphate 2,3-bis(3-hydroxytetradecanoyl)-glucosaminyltransferase | UDP-2,3-bis(3-hydroxytetradecanoyl)glucosamine + Lipid X <=> UDP + Lipid A disaccharide | cytosol | 2.4.1.182 | FTRAC_RS17345 | -
rxn03181_c0: ATP:2,3,2',3'-tetrakis(3-hydroxytetradecanoyl)-D-glucosaminyl-beta-D-1,6-glucosaminyl-alpha-phosphate 4-O'-phosphotransferase | ATP + Lipid A disaccharide <=> ADP + H+ + Lipid IV(A) | cytosol | 2.7.1.130 | FTRAC_RS17890 | -
rxn03130_c0: UDP-2,3-bis[(3R)-3-hydroxymyristoyl]-alpha-D-glucosamine 2,3-bis[(3R)-3-hydroxymyristoyl]-beta-D-glucosaminyl 1-phosphate phosphohydrolase | H2O + UDP-2,3-bis(3-hydroxytetradecanoyl)glucosamine => 2 H+ + UMP + Lipid X | cytosol | 3.6.1.54 | FTRAC_RS10865 | -
rxn03917_c0: D-glycero-beta-D-manno-heptose-7-phosphate aldose-ketose-isomerase | Sedoheptulose7-phosphate => D-Glycero-D-manno-heptose7-phosphate | cytosol | 5.3.1.28 | - | -
rxn03918_c0: ATP:D-glycero-beta-D-manno-heptose 7-phosphate 1-phosphotransferase | ATP + D-Glycero-D-manno-heptose7-phosphate => ADP + H+ + D-Glycero-D-manno-heptose1-7-bisphosphate | cytosol | 2.7.1.167 | - | -
rxn03919_c0: D-glycero-beta-D-manno-heptose 1,7-bisphosphate 7-phosphohydrolase | H2O + D-Glycero-D-manno-heptose1-7-bisphosphate => Phosphate + D-Glycero-D-manno-heptose1-phosphate | cytosol | 3.1.3.82 | FTRAC_RS18690 | -
rxn03916_c0: ATP:D-glycero-beta-D-manno-heptose 1-phosphate adenylyltransferase | ATP + D-Glycero-D-manno-heptose1-phosphate => PPi + ADP-D-glycero-D-manno-heptose | cytosol | 2.7.7.70 | - | -
rxn03511_c0: ADP-D-glycero-D-manno-heptose 6-epimerase | ADP-D-glycero-D-manno-heptose <=> ADP-L-glycero-D-manno-heptose | cytosol | 5.1.3.20 | FTRAC_RS17805 | -

Genes: FTRAC_RS17890, FTRAC_RS03700, FTRAC_RS05620, FTRAC_RS18690, FTRAC_RS17345, FTRAC_RS17660, FTRAC_RS16070, FTRAC_RS19335, FTRAC_RS15705, FTRAC_RS17650, FTRAC_RS10865, FTRAC_RS17805